Biosynthesis of vancomycin group antibiotics in Pasteurella multocida (strain Pm70)
Subsystem of Path2Models BMID000000141676, a genome-scale metabolic model of Pasteurella multocida (strain Pm70). It holds 1 reaction and 1 gene.
The model assigns no subsystems; reactions are grouped by the KEGG pathway of their KEGG reaction, so a group may be only a fragment of its pathway. Arrows are two-way because the pipeline did not curate directions.

1. dTDPglucose 4,6-hydro-lyase (MNXR5009_i), EC 4.2.1.46
   H2O + dTDP-4-dehydro-6-deoxy-alpha-D-glucose ⇌ dTDP-alpha-D-glucose  (intracellular)
   Genes: PM1030